Biosynthesis of siderophore group nonribosomal peptides in Escherichia coli P12b
Subsystem of Path2Models BMID000000142468, a genome-scale metabolic model of Escherichia coli P12b. It holds 3 reactions and 8 genes.
The model assigns no subsystems; reactions are grouped by the KEGG pathway of their KEGG reaction, so a group may be only a fragment of its pathway. Arrows are two-way because the pipeline did not curate directions.

1. chorismate hydroxymutase, EC 5.4.4.2, 5.4.99.6
   chorismate(2-) ⇌ isochorismate(2-)  (intracellular)
   Genes: P12B_c0578 or P12B_c2360 or MetaCyc_GI9X_587_MONOMER or MetaCyc_GI9X_2400_MONOMER

2. Isochorismate pyruvate-hydrolase, EC 3.3.2.1
   H2O + isochorismate(2-) ⇌ 2,3-dihydroxy-2,3-dihydrobenzoate + pyruvate  (intracellular)
   Genes: P12B_c0580 or MetaCyc_GI9X_589_MONOMER

3. 2,3-dihydro-2,3-dihydroxybenzoate:NAD+ oxidoreductase, EC 1.3.1.28
   H(+) + NADH(2-) + 2,3-dihydroxybenzoate ⇌ 2,3-dihydroxy-2,3-dihydrobenzoate + NAD(+)  (intracellular)
   Genes: P12B_c0581 or MetaCyc_GI9X_590_MONOMER

Genes: P12B_c0578, P12B_c2360, MetaCyc_GI9X_587_MONOMER, MetaCyc_GI9X_2400_MONOMER, P12B_c0581, MetaCyc_GI9X_590_MONOMER, P12B_c0580, MetaCyc_GI9X_589_MONOMER